A KEGG organism pathway
Organism: Neomoorella humiferrea (Prokaryotes > Bacteria > Clostridia > Neomoorella)
The steps and any description are KEGG's general ones. This genome's genes are matched to them by orthology.
Only part of this genome's gene assignments is listed here.

Reaction sequence 1:
1. D-Fructose 6-phosphate => D-Glucosamine 6-phosphate. L-Glutamine + D-Fructose 6-phosphate <=> L-Glutamate + D-Glucosamine 6-phosphate (R00768, EC 2.6.1.16). Catalysed by glutamine---fructose-6-phosphate transaminase (isomerizing): glmS_2 (MHLNE_22980).
2. D-Glucosamine 6-phosphate => alpha-D-Glucosamine 1-phosphate. alpha-D-Glucosamine 1-phosphate <=> D-Glucosamine 6-phosphate (R02060, EC 5.4.2.10). Catalysed by phosphoglucosamine mutase: glmM (MHLNE_22990).
3. alpha-D-Glucosamine 1-phosphate => N-Acetyl-alpha-D-glucosamine 1-phosphate. Acetyl-CoA + alpha-D-Glucosamine 1-phosphate <=> CoA + N-Acetyl-alpha-D-glucosamine 1-phosphate (R05332, EC 2.3.1.157). Catalysed by bifunctional UDP-N-acetylglucosamine pyrophosphorylase / glucosamine-1-phosphate N-acetyltransferase: glmU (MHLNE_00900).
4. N-Acetyl-alpha-D-glucosamine 1-phosphate => UDP-N-acetyl-alpha-D-glucosamine. UTP + N-Acetyl-alpha-D-glucosamine 1-phosphate <=> Diphosphate + UDP-N-acetyl-alpha-D-glucosamine (R00416, EC 2.7.7.23). Catalysed by bifunctional UDP-N-acetylglucosamine pyrophosphorylase / glucosamine-1-phosphate N-acetyltransferase: glmU.

Reaction sequence 2 (genes listed for only part of it):
1. D-Fructose 6-phosphate <=> D-Mannose 6-phosphate. Reaction R00772.
2. D-Mannose 6-phosphate <=> D-Mannose 1-phosphate (R01818, EC 5.4.2.8). Catalysed by mannose-1-phosphate guanylyltransferase / phosphomannomutase: cugP_3 (MHLNE_19740).
3. D-Mannose 1-phosphate => GDP-mannose. GTP + D-Mannose 1-phosphate <=> Diphosphate + GDP-mannose (R00885, EC 2.7.7.13). Catalysed by mannose-1-phosphate guanylyltransferase / phosphomannomutase: cugP_3.
4. GDP-mannose => GDP-4-dehydro-6-deoxy-D-mannose. Reaction R00888.
5. GDP-4-dehydro-6-deoxy-D-mannose => GDP-4-amino-4,6-dideoxy-alpha-D-mannose. GDP-4-amino-4,6-dideoxy-alpha-D-mannose + 2-Oxoglutarate <=> GDP-4-dehydro-6-deoxy-D-mannose + L-Glutamate (R10460, EC 2.6.1.102). Catalysed by perosamine synthetase: per_2 (MHLNE_07400).

Further reactions:
- UDP-N-acetyl-alpha-D-glucosamine => UDP-N-acetyl-3-(1-carboxyvinyl)-D-glucosamine. Phosphoenolpyruvate + UDP-N-acetyl-alpha-D-glucosamine <=> UDP-N-acetyl-3-(1-carboxyvinyl)-D-glucosamine + Orthophosphate (R00660, EC 2.5.1.7). Catalysed by UDP-N-acetylglucosamine 1-carboxyvinyltransferase: murAA_1 (MHLNE_08400), murAA_2 (MHLNE_24550).
- D-Glucose 1-phosphate => UDP-glucose. UTP + D-Glucose 1-phosphate <=> Diphosphate + UDP-glucose (R00289, EC 2.7.7.9). Catalysed by UTP--glucose-1-phosphate uridylyltransferase: gtaB (MHLNE_14410).
- 2,4-Diacetamido-2,4,6-trideoxy-D-mannopyranose => N,N'-Diacetyllegionaminate. 2,4-Diacetamido-2,4,6-trideoxy-D-mannopyranose + Phosphoenolpyruvate + H2O <=> N,N'-Diacetyllegionaminate + Orthophosphate (R10304, EC 2.5.1.101). Catalysed by N,N'-diacetyllegionaminate synthase: legI (MHLNE_07440).
- alpha-D-Galactose 1-phosphate => UDP-alpha-D-galactose. UDP-glucose + alpha-D-Galactose 1-phosphate <=> D-Glucose 1-phosphate + UDP-alpha-D-galactose (R00955, EC 2.7.7.12). Catalysed by UDPglucose--hexose-1-phosphate uridylyltransferase: galT (MHLNE_19820).
- UDP-N-acetyl-alpha-D-glucosamine <=> UDP-N-acetyl-D-mannosamine (R00420, EC 5.1.3.14). Catalysed by UDP-N-acetylglucosamine 2-epimerase (non-hydrolysing): mnaA (MHLNE_24670).
- UDP-glucose <=> UDP-alpha-D-galactose (R00291, EC 5.1.3.2). Catalysed by UDP-glucose 4-epimerase: galE1 (MHLNE_06870).

Name of this pathway: Biosynthesis of nucleotide sugars - Neomoorella humiferrea
KEGG pathway mhui01250
Class: Pathway map

Modules complete in this genome:
- UDP-GlcNAc biosynthesis, prokaryotes, Fru-6P => UDP-GlcNAc (M00909)
- UDP-Galf biosynthesis, UDP-Glc => UDP-Galf (M01004)
